Path2Models BMID000000141544: Folate biosynthesis
Organism: Enterobacter sp. (strain 638)
29 reactions and 28 genes.
The model assigns no subsystems; reactions are grouped by the KEGG pathway of their KEGG reaction, so a group may be only a fragment of its pathway. Arrows are two-way because the pipeline did not curate directions.

1. dihydrofolate:NAD+ oxidoreductase, EC 1.5.1.3
   H(+) + NADH(2-) + folate <=> dihydrofolate(2-) + NAD(+)  (intracellular)
   Genes: Ent638_0597

2. 5,6,7,8-tetrahydrofolate:NAD+ oxidoreductase, EC 1.5.1.3
   H(+) + NADH(2-) + dihydrofolate(2-) <=> (6S)-5,6,7,8-tetrahydrofolate + NAD(+)  (intracellular)
   Genes: Ent638_0597 or Ent638_1846

3. 5,6,7,8-tetrahydrofolate:NAD+ oxidoreductase, EC 1.5.1.3
   2 H(+) + 2 NADH(2-) + folate <=> (6S)-5,6,7,8-tetrahydrofolate + 2 NAD(+)  (intracellular)
   Genes: Ent638_0597

4. 5,6,7,8-tetrahydrofolate:NADP+ oxidoreductase, EC 1.5.1.3
   H(+) + dihydrofolate(2-) + NADPH <=> NADP(+) + (6S)-5,6,7,8-tetrahydrofolate  (intracellular)
   Genes: Ent638_0597 or Ent638_1846 or MetaCyc_GJC8_1442_MONOMER

5. dihydrofolate:NADP+ oxidoreductase, EC 1.5.1.3
   H(+) + NADPH + folate <=> dihydrofolate(2-) + NADP(+)  (intracellular)
   Genes: Ent638_0597

6. 7,8-dihydropteroate:L-glutamate ligase (ADP-forming), EC 6.3.2.12, 6.3.2.17
   H(+) + dihydrofolate(2-) + ADP + phosphate <=> ATP + L-glutamate + 7,8-dihydropteroate  (intracellular)
   Genes: Ent638_2864 or MetaCyc_GJC8_185_MONOMER or MetaCyc_GJC8_274_MONOMER

7. 2-amino-4-hydroxy-6-hydroxymethyl-7,8-dihydropteridine-diphosphate:4-aminobenzoate 2-amino-4-hydroxydihydropteridine-6-methenyltransferase, EC 2.5.1.15
   2-Amino-4-hydroxy-6-hydroxymethyl-7,8-dihydropteridine diphosphate + 4-aminobenzoate <=> diphosphate(3-) + 7,8-dihydropteroate  (intracellular)
   Genes: Ent638_3611 or MetaCyc_GJC8_273_MONOMER

8. 2-amino-4-hydroxy-6-hydroxymethyl-7,8-dihydropteridine:4-aminobenzoate 2-amino-4-hydroxydihydropteridine-6-methenyltransferase, EC 2.5.1.15
   H2O + 7,8-dihydropteroate <=> 4-aminobenzoate + 2-amino-6-(hydroxymethyl)-7,8-dihydropteridin-4-ol  (intracellular)
   Genes: Ent638_3611

9. ATP:2-amino-4-hydroxy-6-hydroxymethyl-7,8-dihydropteridine 6'-pyrophosphotransferase, EC 2.7.6.3
   H(+) + 2-Amino-4-hydroxy-6-hydroxymethyl-7,8-dihydropteridine diphosphate + AMP <=> ATP + 2-amino-6-(hydroxymethyl)-7,8-dihydropteridin-4-ol  (intracellular)
   Genes: Ent638_0682 or MetaCyc_GJC8_276_MONOMER

10. 2-amino-4-hydroxy-6-(D-erythro-1,2,3-trihydroxypropyl)-7,8-dihydropteridine glycolaldehyde-lyase, EC 4.1.2.25
   7,8-dihydroneopterin <=> glycolaldehyde + 2-amino-6-(hydroxymethyl)-7,8-dihydropteridin-4-ol  (intracellular)
   Genes: Ent638_3461 or MetaCyc_GJC8_276_MONOMER

11. 4-amino-4-deoxychorismate pyruvate-lyase, EC 4.1.3.38
   H(+) + pyruvate + 4-aminobenzoate <=> 4-amino-4-deoxychorismate(1-)  (intracellular)
   Genes: Ent638_1611

12. chorismate:L-glutamine aminotransferase, EC 2.6.1.85
   chorismate(2-) + L-glutamine zwitterion <=> 4-amino-4-deoxychorismate(1-) + L-glutamate  (intracellular)
   Genes: Ent638_2381 or Ent638_3787 or MetaCyc_GJC8_589_MONOMER or MetaCyc_GJC8_1334_MONOMER or MetaCyc_GJC8_1950_MONOMER

13. Tetrahydrofolyl-[Glu](n):L-glutamate gamma-ligase (ADP-forming), EC 6.3.2.17
   Tetrahydrofolyl-[Glu](n) + ATP + L-glutamate <=> Tetrahydrofolyl-[Glu](n) + ADP + phosphate  (intracellular)
   Genes: Ent638_2864

14. Tetrahydrofolate:L-glutamate gamma-ligase (ADP-forming), EC 6.3.2.17
   ATP + (6S)-5,6,7,8-tetrahydrofolate + L-glutamate <=> a tetrahydrofolate-glutamate + ADP + phosphate  (intracellular)
   Genes: Ent638_2864

15. GTP 8,9-lyase (cyclic pyranopterin monophosphate-forming), EC 4.1.99.18
   H2O + GTP <=> diphosphate(3-) + cyclic pyranopterin monophosphate hydrate  (intracellular)
   Genes: Ent638_1273 or Ent638_1275

16. R09395
   cyclic pyranopterin monophosphate hydrate + 2 a sulfur acceptor <=> Molybdopterin  (intracellular)
   Genes: Ent638_1276 or Ent638_1277

17. R04638, EC 3.6.1.-, 3.6.1.n4
   H2O + 7,8-dihydroneopterin 3'-triphosphate(4-) <=> H(+) + diphosphate(3-) + 7,8-dihydroneopterin 3'-phosphate(2-)  (intracellular)

18. R04621, EC 3.6.1.-
   phosphate + 7,8-dihydroneopterin <=> 7,8-dihydroneopterin 3'-phosphate(2-) + H2O  (intracellular)

19. 5,6,7,8-tetrahydrofolate:NADP+ oxidoreductase, EC 1.5.1.3
   2 H(+) + 2 NADPH + folate <=> 2 NADP(+) + (6S)-5,6,7,8-tetrahydrofolate  (intracellular)
   Genes: Ent638_0597

20. 7-aminomethyl-7-carbaguanine:NADP+ oxidoreductase, EC 1.7.1.13
   3 H(+) + 7-cyano-7-deazaguanine + 2 NADPH <=> 7-ammoniomethyl-7-deazaguanine + 2 NADP(+)  (intracellular)
   Genes: Ent638_3247 or MetaCyc_GJC8_1616_MONOMER

21. GTP 8,9-hydrolase, EC 3.5.4.16
   H(+) + H2O + GTP <=> Formamidopyrimidine nucleoside triphosphate  (intracellular)
   Genes: Ent638_2753

22. formamidopyrimidine nucleoside triphosphate amidohydrolase, EC 3.5.4.16
   H2O + Formamidopyrimidine nucleoside triphosphate <=> 2 H(+) + formate + triaminopyrimidine triphosphate  (intracellular)
   Genes: Ent638_2753

23. 2,5-Diaminopyrimidine nucleoside triphosphate mutase, EC 3.5.4.16
   H(+) + triaminopyrimidine triphosphate <=> 2,5-Diamino-6-(5'-triphosphoryl-3',4'-trihydroxy-2'-oxopentyl)- amino-4-oxopyrimidine  (intracellular)
   Genes: Ent638_2753

24. 2-Amino-4-hydroxy-6-(erythro-1,2,3-trihydroxypropyl) dihydropteridine triphosphate hydrolase, EC 3.5.4.16
   H(+) + H2O + 7,8-dihydroneopterin 3'-triphosphate(4-) <=> 2,5-Diamino-6-(5'-triphosphoryl-3',4'-trihydroxy-2'-oxopentyl)- amino-4-oxopyrimidine  (intracellular)
   Genes: Ent638_2753

25. 7-carboxy-7-carbaguanine:ammonia ligase (ADP-forming), EC 6.3.4.20
   H(+) + H2O + 7-cyano-7-deazaguanine + ADP + phosphate <=> NH4(+) + ATP + 7-carboxy-7-deazaguanine  (intracellular)
   Genes: Ent638_0911

26. 6-carboxy-5,6,7,8-tetrahydropterin ammonia-lyase, EC 4.3.99.3
   H(+) + 6-carboxy-5,6,7,8-tetrahydropterin <=> NH4(+) + 7-carboxy-7-deazaguanine  (intracellular)
   Genes: Ent638_3229

27. 2-Amino-4-hydroxy-6-(erythro-1,2,3-trihydroxypropyl) dihydropteridine triphosphate phosphohydrolase (alkaline optimum), EC 3.1.3.1
   3 H2O + 7,8-dihydroneopterin 3'-triphosphate(4-) <=> 2 H(+) + 3 phosphate + 7,8-dihydroneopterin  (intracellular)
   Genes: Ent638_0854

28. 2-amino-4-hydroxy-6-(erythro-1,2,3-trihydroxypropyl) dihydropteridine triphosphate lyase, EC 4.2.3.12
   H(+) + triphosphate(4-) + 6-pyruvoyl-5,6,7,8-tetrahydropterin <=> H(+) + 7,8-dihydroneopterin 3'-triphosphate(4-)  (intracellular)
   Genes: Ent638_3228

29. 7,8-dihydroneopterin 3'-triphosphate acetaldehyde-lyase (6-carboxy-5,6,7,8-tetrahydropterin and triphosphate-forming), EC 4.1.2.50
   H(+) + H2O + 7,8-dihydroneopterin 3'-triphosphate(4-) <=> 2 H(+) + 6-carboxy-5,6,7,8-tetrahydropterin + triphosphate(4-) + acetaldehyde  (intracellular)
   Genes: Ent638_3228

Genes: Ent638_0597, Ent638_1846, MetaCyc_GJC8_1442_MONOMER, Ent638_2381, Ent638_3787, MetaCyc_GJC8_589_MONOMER, MetaCyc_GJC8_1334_MONOMER, MetaCyc_GJC8_1950_MONOMER, Ent638_1611, Ent638_2864, MetaCyc_GJC8_185_MONOMER, MetaCyc_GJC8_274_MONOMER, Ent638_3611, MetaCyc_GJC8_273_MONOMER, Ent638_0682, MetaCyc_GJC8_276_MONOMER, Ent638_3461, Ent638_2753, Ent638_0854, Ent638_3228, Ent638_1273, Ent638_1275, Ent638_1276, Ent638_1277, Ent638_3229, Ent638_0911, Ent638_3247, MetaCyc_GJC8_1616_MONOMER